# Polyketide sugar unit biosynthesis - Rhodococcus erythropolis BG43
KEGG pathway reb00523
Organism: Rhodococcus erythropolis BG43 (Prokaryotes > Bacteria > Actinomycetota > Rhodococcus)
The steps and any description are KEGG's general ones. This genome's genes are matched to them by orthology.
Class: Metabolism > Metabolism of terpenoids and polyketides

dTDP-L-Rha biosynthesis, Glc-1P => dTDP-L-Rha (module M00793, complete in this genome)
(1) D-Glucose 1-phosphate => dTDP-glucose. dTTP + D-Glucose 1-phosphate <=> Diphosphate + dTDP-glucose (R02328, EC 2.7.7.24). Catalysed by glucose-1-phosphate thymidylyltransferase: XU06_01270.
(2) dTDP-glucose => dTDP-4-oxo-6-deoxy-D-glucose. dTDP-glucose <=> dTDP-4-oxo-6-deoxy-D-glucose + H2O (R06513, EC 4.2.1.46). Catalysed by dTDP-glucose 4,6-dehydratase: XU06_01275.
(3) dTDP-4-oxo-6-deoxy-D-glucose <=> dTDP-4-dehydro-beta-L-rhamnose (R06514, EC 5.1.3.13). Catalysed by dTDP-4-dehydrorhamnose 3,5-epimerase: XU06_01265.
(4) dTDP-4-dehydro-beta-L-rhamnose => dTDP-L-rhamnose. dTDP-L-rhamnose + NADP+ <=> dTDP-4-dehydro-beta-L-rhamnose + NADPH + H+ (R02777, EC 1.1.1.133). Catalysed by dTDP-4-dehydrorhamnose reductase: XU06_10480.

Compounds on the reference map, across all species
D-Glucose 1-phosphate; dTDP-4-dehydro-beta-L-rhamnose; dTDP-glucose; dTDP-6-deoxy-beta-L-talose; dTDP-L-rhamnose; dTDP-4-amino-4,6-dideoxy-D-glucose; dTDP-D-glucuronate; dTDP-3,4-dioxo-2,6-dideoxy-D-glucose; dTDP-D-fucose; dTDP-4-dimethylamino-4,6-dideoxy-5-C-methyl-D-allose; dTDP-4-oxo-5-C-methyl-L-rhamnose; dTDP-4-amino-4,6-dideoxy-5-C-methyl-D-allose; dTDP-4-oxo-6-deoxy-D-glucose; dTDP-3-oxo-6-deoxy-D-glucose; dTDP-3-oxo-4,6-dideoxy-D-glucose; dTDP-3-amino-3,4,6-trideoxy-D-glucose; dTDP-D-desosamine; dTDP-6-deoxy-D-allose; dTDP-3-methyl-4-oxo-2,6-dideoxy-L-allose; dTDP-L-mycarose; Maltol; dTDP-L-megosamine; dTDP-L-olivose; dTDP-L-oleandrose; dTDP-4-oxo-2,6-dideoxy-D-glucose; dTDP-3-amino-3,6-dideoxy-D-glucose; dTDP-4-oxo-6-deoxy-D-allose; dTDP-4-oxo-2,6-dideoxy-L-mannose; dTDP-4-oxo-2,6-dideoxy-D-allose; dTDP-D-mycaminose; dTDP-3-amino-2,3,6-trideoxy-4-keto-D-glucose; dTDP-5-dimethyl-L-lyxose; dTDP-3-oxo-2,6-dideoxy-D-glucose; dTDP-2,6-dideoxy-D-kanosamine; dTDP-D-angolosamine; dTDP-4-oxo-2,3,6-trideoxy-D-glucose; dTDP-4-amino-2,3,4,6-tetradeoxy-D-glucose; dTDP-D-forosamine; dTDP-3-methyl-4-oxo-2,6-dideoxy-D-glucose; dTDP-3-amino-3,6-dideoxy-alpha-D-galactopyranose; dTDP-3-dimethylamino-3,6-dideoxy-alpha-D-galactopyranose; dTDP-3-dehydro-6-deoxy-alpha-D-galactopyranose; dTDP-3-acetamido-3,6-dideoxy-alpha-D-galactopyranose; dTDP-alpha-D-fucofuranose; dTDP-3-O-methyl-4-oxo-2,6-dideoxy-L-mannose; dTDP-3-N,N-dimethylamino-2,3,6-trideoxy-4-keto-D-glucose; dTDP-3-N,N-dimethylamino-4-oxo-2,3,6-trideoxy-L-allose; dTDP-4-hydroxyamino-4,6-dideoxy-alpha-D-glucose; dTDP-4-deoxy-4-thio-alpha-D-digitoxose; dTDP-3-O-methyl-beta-L-rhamnose; dTDP-4-oxo-alpha-D-xylose; dTDP-4-oxo-2-deoxy-alpha-D-pentos-2-ene; dTDP-4-oxo-2-deoxy-beta-L-xylose; dTDP-4-amino-2,4-dideoxy-beta-L-xylose; dTDP-4-methylamino-2,4-dideoxy-beta-L-xylose; dTDP-4-ethylamino-3-O-methyl-2,4-dideoxy-L-threo-pentopyranose; dTDP-3-methyl-4-oxo-alpha-D-ribopyranose; dTDP-madurosamine

Modules complete in this genome
* dTDP-L-Rha biosynthesis, Glc-1P => dTDP-L-Rha (M00793)

Related pathways
* Novobiocin biosynthesis; Amino sugar and nucleotide sugar metabolism; Streptomycin biosynthesis; Biosynthesis of enediyne antibiotics
